# Lysosome - Enterobacter hormaechei NCTC 9394
KEGG pathway eclo04142
Organism: Enterobacter hormaechei NCTC 9394 (Prokaryotes > Bacteria > Enterobacteria > Enterobacter)
The steps and any description are KEGG's general ones. This genome's genes are matched to them by orthology.
Class: Cellular Processes > Transport and catabolism

Lysosomes are membrane-delimited organelles in animal cells serving as the cell's main digestive compartment to which all sorts of macromolecules are delivered for degradation. They contain more than 40 hydrolases in an acidic environment (pH of about 5). After synthesis in the ER, lysosomal enzymes are decorated with mannose-6-phosphate residues, which are recognized by mannose-6-phosphate receptors in the trans-Golgi network. They are packaged into clathrin-coated vesicles and are transported to late endosomes. Substances for digestion are acquired by the lysosomes via a series of processes including endocytosis, phagocytosis, and autophagy.

Genes:
  ENC_43690: N-acetyl-beta-hexosaminidase [K12373; EC 3.2.1.52]
  ENC_37870: Asparaginase [K01444; EC 3.5.1.26]
